One subsystem of Gut microbiome atlas model msp_0287, a genome-scale metabolic model of Alistipes ihumii (metagenomic species pangenome msp_0287): 6 reactions.
The model file names no subsystems; reactions are grouped by the subsystem or pathway that their identifiers have in BiGG, VMH, KEGG or MetaCyc, so a group may be only a fragment of its pathway.

- 2-Oxoglutarate + L-Phenylalanine <-> L-Glutamate + Phenylpyruvate in the cytosol. L-Phenylalanine:2-oxoglutarate aminotransferase (EC 2.6.1.1, 2.6.1.1, 2.6.1.9, 2.6.1.5, 2.6.1.57, 2.6.1.58, 2.6.1.9), no gene assigned.
- Pyruvate + Acetaldehyde <-> 4-Hydroxy-2-oxovalerate in the cytosol. 4-hydroxy-2-oxopentanoate pyruvate-lyase (EC 4.1.3.39), no gene assigned.
- H2O + Hippurate <-> Glycine + Benzoate in the cytosol. N-Benzoylglycine amidohydrolase (EC 3.5.1.32), no gene assigned.
- S-Adenosyl-L-methionine + Caffeoyl-CoA -> S-Adenosyl-homocysteine + H+ + Feruloyl-CoA in the cytosol. S-Adenosyl-L-methionine:caffeoyl-CoA 3-O-methyltransferase (EC 2.1.1.104), no gene assigned.
- NADH + H+ + PACT -> H2O + NAD + alpha-Tolualdehyde in the cytosol. Phenylacetaldehyde:NAD+ oxidoreductase (EC 1.2.1.39, 1.2.1.5), no gene assigned.
- NADPH + H+ + PACT -> H2O + NADP + alpha-Tolualdehyde in the cytosol. Aldehyde:NADP+ oxidoreductase (EC 1.2.1.5), no gene assigned.

Subsystem: Phenylalanine metabolism